A KEGG organism pathway
Organism: Vibrio parahaemolyticus O1:Kuk FDA_R31 (Prokaryotes > Bacteria > other Gammaproteobacteria > Vibrio)
Genes are placed on KEGG's reference pathway by orthology. The organism may not use every step.

Interactions and regulation (reference wiring, genes placed by orthology)
* Key: -> activation, -| inhibition, => induced expression, =| repressed expression, --- binding, -+- dissociation, ..> indirect effect, -/- lost interaction, ... state change.
* M634_13545 [cheA] -> M634_13555 [cheY]/M634_08755 [cheY]; M634_13540 [cheB]; M634_05870 [cheV] group (M634_05870 [cheV], M634_12380 [cheV], M634_21675 [cheV], M634_24310 [cheV]) (phosphorylation)
* M634_13540 [cheB] -> M634_12980 [mcp] group (M634_12980 [mcp], M634_02935 [mcp], M634_00650 [mcp], M634_04025 [mcp], M634_07370 [mcp], M634_07840 [mcp], M634_06835 [mcp], M634_09325 [mcp], M634_16720 [mcp], M634_16780 [mcp], M634_09905 [mcp], M634_15595 [mcp], M634_11680 [mcp], M634_11730 [mcp], M634_12120 [mcp], M634_16920 [mcp], M634_17725 [mcp], M634_22165 [mcp], M634_18305 [mcp], M634_22920 [mcp], M634_23485 [mcp], M634_23730 [mcp], M634_23770 [mcp], M634_23970 [mcp], M634_24070 [mcp], M634_20615 [mcp]); M634_23560 [aer]/M634_20645 [aer] (demethylation, inhibition)
* M634_23560 [aer]/M634_20645 [aer] -> the complex of M634_13525 [cheW]/M634_13530 [cheW] + M634_13545 [cheA]
* M634_12980 [mcp] group -> the complex of M634_13525 [cheW]/M634_13530 [cheW] + M634_13545 [cheA]
* M634_13555 [cheY]/M634_08755 [cheY] ..> the complex of fliN/M634_17155 [fliN] + M634_13610 [fliM] + fliG
* the complex of fliN/M634_17155 [fliN] + M634_13610 [fliM] + fliG ..> the complex of M634_05365 [motA]/M634_17230 [motA] + motB/M634_17235 [motB]
* M634_05875 [cheR] -> M634_12980 [mcp] group; M634_23560 [aer]/M634_20645 [aer] (methylation, inhibition)
* M634_13550 [cheZ] -| M634_13555 [cheY]/M634_08755 [cheY] (dephosphorylation)
* M634_00125 [cheX] -| M634_13555 [cheY]/M634_08755 [cheY] (dephosphorylation)
* fliN/M634_17155 [fliN] -| M634_13555 [cheY]/M634_08755 [cheY] (dephosphorylation)
* Maltose -> malE
* D-Ribose -> M634_21120 [rbsB]

Genes
* M634_12980: chemotaxis protein [K03406]
* M634_02935: chemotaxis protein [K03406]
* M634_00650: chemotaxis protein [K03406]
* M634_04025: chemotaxis protein [K03406]
* M634_07370: chemotaxis protein [K03406]
* M634_07840: chemotaxis protein [K03406]
* M634_06835: chemotaxis protein [K03406]
* M634_09325: chemotaxis protein [K03406]
* M634_16720: chemotaxis protein [K03406]
* M634_16780: chemotaxis protein [K03406]
* M634_09905: chemotaxis protein [K03406]
* M634_15595: chemotaxis protein [K03406]
* M634_11680: chemotaxis protein [K03406]
* M634_11730: chemotaxis protein [K03406]
* M634_12120: chemotaxis protein [K03406]
* M634_16920: chemotaxis protein [K03406]
* M634_17725: chemotaxis protein [K03406]
* M634_22165: chemotaxis protein [K03406]
* M634_18305: chemotaxis protein [K03406]
* M634_22920: chemotaxis protein [K03406]
* M634_23485: chemotaxis protein [K03406]
* M634_23730: chemotaxis protein [K03406]
* M634_23770: methyl-accepting chemotaxis protein [K03406]
* M634_23970: chemotaxis protein [K03406]
* M634_24070: methyl-accepting chemotaxis protein [K03406]
* M634_20615: chemotaxis protein [K03406]
* M634_23560: chemotaxis protein [K03776]
* M634_20645: chemotaxis protein [K03776]
* malE (M634_16475): sugar ABC transporter substrate-binding protein [K10108]
* M634_21120: D-ribose transporter subunit RbsB [K10439]
* M634_13545: chemotaxis protein CheA [K03407; EC 2.7.13.3]
* M634_13525: chemotaxis protein CheW [K03408]
* M634_13530: chemotaxis protein CheW [K03408]
* M634_13555: chemotaxis protein CheY [K03413]
* M634_08755: ScrF protein [K03413]
* M634_13550: protein phosphatase [K03414]
* M634_00125: chemotaxis protein X [K03409]
* M634_13540: chemotaxis protein CheY [K03412; EC 3.1.1.61, 3.5.1.44]
* M634_05870: chemotaxis protein CheW [K03415]
* M634_12380: chemotaxis protein CheW [K03415]
* M634_21675: chemotaxis protein CheV [K03415]
* M634_24310: chemotaxis protein CheW [K03415]
* M634_05875: chemotaxis protein CheR [K00575; EC 2.1.1.80]
* fliG (M634_13640): flagellar motor switch protein FliG [K02410]
* fliG (M634_17125): flagellar motor switch protein FliG [K02410]
* M634_13610: flagellar motor switch protein FliM [K02416]
* fliN (M634_13605): flagellar motor switch protein FliN [K02417]
* M634_17155: flagellar motor switch protein FliN [K02417]
* M634_05365: flagellar motor protein PomA [K02556]
* M634_17230: flagellar motor protein MotA [K02556]
* motB (M634_05370): flagellar motor protein MotB [K02557]
* M634_17235: chemotaxis protein LafU [K02557]

This pathway is Bacterial chemotaxis - Vibrio parahaemolyticus O1:Kuk FDA_R31.
KEGG pathway vpf02030
Class: Cellular Processes > Cell motility
